Pentose phosphate pathway in an organism or community that the file does not name
Subsystem of Model Exported from COBRA Toolbox (duartetorreserick/Genome-scale_metabolic_reconstruction), a genome-scale metabolic model of an organism or community that the file does not name. It holds 3 reactions and 6 genes.
The model file names no subsystems; reactions are grouped by the subsystem or pathway that their identifiers have in BiGG, VMH, KEGG or MetaCyc, so a group may be only a fragment of its pathway.

1. 6PGLUCONOLACT-RXN, EC 3.1.1.31
   H2O + 6-phospho D-glucono-1,5-lactone => H+ + D-gluconate 6-phosphate  (cytosol)
   Genes: G_PHVUL.003G040800 or G_PHVUL.009G049200 or G_PHVUL.009G049100 or G_PHVUL.009G049300

2. 1TRANSKETO-RXN, EC 2.2.1.1
   D-sedoheptulose 7-phosphate + D-glyceraldehyde 3-phosphate <=> D-ribose 5-phosphate + D-xylulose 5-phosphate  (cytosol)
   Genes: G_PHVUL.003G037400 or G_PHVUL.007G006600

3. 2TRANSKETO-RXN, EC 2.2.1.1
   D-erythrose 4-phosphate + D-xylulose 5-phosphate <=> beta-D-fructofuranose 6-phosphate + D-glyceraldehyde 3-phosphate  (cytosol)
   Genes: G_PHVUL.003G037400 or G_PHVUL.007G006600